# Viral life cycle - HIV-1 - Clavibacter michiganensis subsp. insidiosus
KEGG pathway cmh03250
Organism: Clavibacter michiganensis subsp. insidiosus (Prokaryotes > Bacteria > Actinomycetota > Clavibacter)
Genes are placed on KEGG's reference pathway by orthology. The organism may not use every step.
Class: Genetic Information Processing > Information processing in viruses

[Genes]
- VO01_00060: peptidylprolyl isomerase [K03767; EC 5.2.1.8]
